One subsystem of 1218108.3 (emmamglass/ProbioticsAndWomensHealth), a genome-scale metabolic model of Empedobacter brevis NBRC 14943 = ATCC 43319: 6 reactions and 7 genes.
The model file names no subsystems; reactions are grouped by the subsystem or pathway that their identifiers have in BiGG, VMH, KEGG or MetaCyc, so a group may be only a fragment of its pathway.
Identifiers like btt:HD73_4417 are KEGG genes, often of other species, which seem to stand in for this genome's matching genes.

- S-Adenosyl-L-methionine + Malonyl-CoA <-> Malonyl-CoA methyl ester + S-Adenosyl-homocysteine in the cytosol. S-Adenosyl-L-Methionine:Malonyl-Coa O-Methyltransferase (EC 2.1.1.197), encoded by btt:HD73_4417 or ipo:Ilyop_0229.
- Pimeloyl-CoA + L-Alanine + H+ <-> 8-Amino-7-oxononanoate + CoA + CO2 in the cytosol. 6-Carboxyhexanoyl-Coa:L-Alanine C-Carboxyhexanoyltransferase (Decarboxylating) (EC 2.3.1.47), encoded by ebv:F0358_00390.
- S-Adenosyl-L-methionine + 8-Amino-7-oxononanoate <-> S-Adenosyl-4-methylthio-2-oxobutanoate + 7-8-Diaminononanoate in the cytosol. 7,8-diaminonanoate transaminase (EC 2.6.1.62), encoded by ebv:F0358_00375.
- 7-8-Diaminononanoate + ATP + CO2 -> Dethiobiotin + ADP + Phosphate + 3 H+ in the cytosol. 7,8-Diaminononanoate:carbon-dioxide cyclo-ligase (EC 6.3.3.3), encoded by ebv:F0358_00385 or sgl:SG1466.
- BIOT + ATP -> Biotinyl-5-AMP + PPi in the cytosol. Biotin:CoA ligase (AMP-forming) (EC 6.2.1.11, 6.3.4.10, 6.3.4.11), encoded by ebv:F0358_08040.
- Apo-[carboxylase] + Biotinyl-5-AMP <-> AMP + 2 H+ + Holo-[carboxylase] in the cytosol. Biotinyl-5'-AMP:apo-[carboxylase] ligase (AMP-forming) (EC 6.3.4.10, 6.3.4.11, 6.3.4.15), encoded by ebv:F0358_08040.

Subsystem: Biotin metabolism